Riboflavin metabolism in Saccharomyces cerevisiae S288C
Subsystem of Model Exported from COBRA Toolbox (hongzhonglu/yeast_GEM_multi_omics_analysis), a genome-scale metabolic model of Saccharomyces cerevisiae S288C. It holds 12 reactions and 13 genes.

1. 3,4-dihydroxy-2-butanone-4-phosphate synthase (r_0038)
   D-ribulose 5-phosphate => 2-hydroxy-3-oxobutyl phosphate + formate + H+  (cytoplasm)
   Genes: RIB3

2. riboflavin synthase (r_0967)
   2-hydroxy-3-oxobutyl phosphate + 5-amino-6-(D-ribitylamino)uracil => 6,7-dimethyl-8-(1-D-ribityl)lumazine + H+ + 2 H2O + phosphate  (cytoplasm)
   Genes: RIB4
   Note: model.S(601,738) curated (PR #222)

3. riboflavin synthase (r_0968)
   2 6,7-dimethyl-8-(1-D-ribityl)lumazine + H+ => 5-amino-6-(D-ribitylamino)uracil + riboflavin  (cytoplasm)
   Genes: RIB5
   Note: model.S(601,739) curated (PR #222)

4. riboflavin kinase (r_0965)
   ATP + riboflavin => ADP + FMN + H+  (cytoplasm)
   Genes: FMN1

5. FMN adenylyltransferase (r_0440)
   ATP + FMN + H+ => diphosphate + FAD  (cytoplasm)
   Genes: FAD1

6. riboflavin-5-phosphate phosphohydrolase (r_4216)
   FMN + H2O <=> phosphate + riboflavin  (cytoplasm)
   Genes: DIA3
   Note: added after new annotation (PR #142)

7. acid phosphatase (secreted) (r_0116)
   FMN + H2O => phosphate + riboflavin  (cytoplasm)
   Genes: PHO5 or PHO11 or PHO3 or PHO12

8. GTP cyclohydrolase II (r_0525)
   GTP + 3 H2O => 2,5-diamino-4-hydroxy-6-(5-phosphoribosylamino)pyrimidine + diphosphate + formate + 2 H+  (cytoplasm)
   Genes: RIB1

9. 2,5-diamino-6-ribosylamino-4(3H)-pyrimidinone 5'-phosphate reductase (NADPH) (r_0015)
   2,5-diamino-4-hydroxy-6-(5-phosphoribosylamino)pyrimidine + H+ + NADPH => 2,5-diamino-6-(5-phosphono)ribitylamino-4(3H)-pyrimidinone + NADP(+)  (cytoplasm)
   Genes: RIB7

10. 2,5-diamino-6-ribitylamino-4(3H)-pyrimidinone 5'-phosphate deaminase (r_0014)
   2,5-diamino-6-(5-phosphono)ribitylamino-4(3H)-pyrimidinone + H+ + H2O => 5-amino-6-(5-phosphoribitylamino)uracil + ammonium  (cytoplasm)
   Genes: RIB2
   Note: KEGG ID curated (PR #220)

11. pyrimidine phosphatase (r_2030)
   5-amino-6-(5-phosphoribitylamino)uracil + H2O => 5-amino-6-(D-ribitylamino)uracil + phosphate  (cytoplasm)

12. riboflavin kinase (r_0966)
   ATP + riboflavin => ADP + FMN + H+  (cytoplasm)
   Genes: FMN1